One subsystem of Flavobacterium_sp_S21_bc17_testmultiplegenomes (TheMEMOLab/SalmonMicrobialGenomeAtlas_SMGA), a genome-scale metabolic model of an organism or community that the file does not name: 3 reactions and 2 genes.
The model file names no subsystems; reactions are grouped by the subsystem or pathway that their identifiers have in BiGG, VMH, KEGG or MetaCyc, so a group may be only a fragment of its pathway.

reaction | equation | compartment | EC | gene rule | PMID
Butanoyl CoA acceptor 2 3 oxidoreductase | H+ + Nicotinamide adenine dinucleotide - reduced + Crotonoyl-CoA → Nicotinamide adenine dinucleotide + Butanoyl-CoA | cytosol | 1.3.1.44, 1.3.8.1 | Flavobacterium_sp._S21_bc17__testmultiplegenomes.RAST.CDS.2448 | -
N6 L 1 3 Dicarboxypropyl L lysine NAD plus oxidoreductase | H2O + Nicotinamide adenine dinucleotide + L Saccharopine ⇌ H+ + Nicotinamide adenine dinucleotide - reduced + L-Glutamate + L 2 Aminoadipate 6 semialdehyde | cytosol | 1.5.1.9 | Flavobacterium_sp._S21_bc17__testmultiplegenomes.RAST.CDS.1167 | -
R04175 | 6-Amino-2-oxohexanoate → H2O + H+ + Delta1-Piperideine-2-carboxylate | cytosol | - | unknown gene | -

Genes: Flavobacterium_sp._S21_bc17__testmultiplegenomes.RAST.CDS.2448, Flavobacterium_sp._S21_bc17__testmultiplegenomes.RAST.CDS.1167

Subsystem: Lysine degradation